A KEGG organism pathway
Organism: Amphibacillus xylanus (Prokaryotes > Bacteria > Bacilli > Amphibacillus) (part 3 of 5)
Genes are placed on KEGG's reference pathway by orthology. The organism may not use every step.

## Reaction sequence 34
Step 5: Orotate + 5-Phospho-alpha-D-ribose 1-diphosphate <=> Orotidine 5'-phosphate. Orotidine 5'-phosphate + Diphosphate <=> Orotate + 5-Phospho-alpha-D-ribose 1-diphosphate (R01870, EC 2.4.2.10). Catalysed by orotate phosphoribosyltransferase: pyrE (AXY_15580).
Step 6: Orotidine 5'-phosphate <=> UMP. Orotidine 5'-phosphate <=> UMP + CO2 (R00965, EC 4.1.1.23). Catalysed by orotidine-5'-phosphate decarboxylase: pyrF (AXY_15590).

## Reaction sequence 35 (genes listed for only part of it)
Step 1: IMP <=> Xanthosine 5'-phosphate. IMP + NAD+ + H2O <=> Xanthosine 5'-phosphate + NADH + H+ (R01130, EC 1.1.1.205). Catalysed by IMP dehydrogenase: guaB (AXY_00090).
Step 2: Xanthosine 5'-phosphate <=> GMP. ATP + Xanthosine 5'-phosphate + Ammonia <=> AMP + Diphosphate + GMP (R01230, EC 6.3.5.2). Catalysed by GMP synthase (glutamine-hydrolysing): guaA (AXY_03930). Alternatively: ATP + Xanthosine 5'-phosphate + L-Glutamine + H2O <=> AMP + Diphosphate + GMP + L-Glutamate (R01231, EC 6.3.5.2). Catalysed by GMP synthase (glutamine-hydrolysing): guaA.
Step 3: GMP <=> GDP. ATP + GMP <=> ADP + GDP (R00332, EC 2.7.4.8). Catalysed by guanylate kinase: gmk (AXY_15500).
Step 4: GDP <=> GTP. Reaction R00330. No gene is listed for this step.

## Reaction sequence 36 (genes listed for only part of it)
Step 1: ADP <=> dADP. dADP + Thioredoxin disulfide + H2O <=> Thioredoxin + ADP (R02017, EC 1.17.4.1). Catalysed by ribonucleoside-diphosphate reductase alpha chain: nrdE (AXY_13080); ribonucleoside-diphosphate reductase beta chain: nrdF (AXY_13090).
Step 2: dADP <=> dATP. Reaction R01137. No gene is listed for this step.
Step 3: New starting compound: GDP <=> dGDP. dGDP + Thioredoxin disulfide + H2O <=> GDP + Thioredoxin (R02019, EC 1.17.4.1). Catalysed by ribonucleoside-diphosphate reductase alpha chain: nrdE; ribonucleoside-diphosphate reductase beta chain: nrdF.
Step 4: dGDP <=> dGTP. Reaction R01857. No gene is listed for this step.
Step 5: New starting compound: CDP <=> dCDP. dCDP + Thioredoxin disulfide + H2O <=> Thioredoxin + CDP (R02024, EC 1.17.4.1). Catalysed by ribonucleoside-diphosphate reductase alpha chain: nrdE; ribonucleoside-diphosphate reductase beta chain: nrdF.
Step 6: dCDP <=> dCTP. Reaction R02326. No gene is listed for this step.
Step 7: New starting compound: UDP <=> dUDP. dUDP + Thioredoxin disulfide + H2O <=> Thioredoxin + UDP (R02018, EC 1.17.4.1). Catalysed by ribonucleoside-diphosphate reductase alpha chain: nrdE; ribonucleoside-diphosphate reductase beta chain: nrdF.
Step 8: dUDP <=> dUTP. Reaction R02331. No gene is listed for this step.

## Reaction sequence 37 (genes listed for only part of it)
Step 1: D-Glucuronate <=> D-Fructuronate (R01482, EC 5.3.1.12). Catalysed by glucuronate isomerase: uxaC (AXY_02770).
Step 2: D-Fructuronate <=> D-Mannonate. Reaction R02454. No gene is listed for this step.
Step 3: D-Mannonate <=> 2-Dehydro-3-deoxy-D-gluconate. D-Mannonate <=> 2-Dehydro-3-deoxy-D-gluconate + H2O (R05606, EC 4.2.1.8). Catalysed by mannonate dehydratase: uxuA (AXY_02730).
Step 4: 2-Dehydro-3-deoxy-D-gluconate <=> 2-Dehydro-3-deoxy-6-phospho-D-gluconate. ATP + 2-Dehydro-3-deoxy-D-gluconate <=> ADP + 2-Dehydro-3-deoxy-6-phospho-D-gluconate (R01541, EC 2.7.1.45). Catalysed by 2-dehydro-3-deoxygluconokinase: kdgK (AXY_02760).
Step 5: 2-Dehydro-3-deoxy-6-phospho-D-gluconate <=> Pyruvate + D-Glyceraldehyde 3-phosphate. 2-Dehydro-3-deoxy-6-phospho-D-gluconate <=> D-Glyceraldehyde 3-phosphate + Pyruvate (R05605, EC 4.1.2.14). Catalysed by 2-dehydro-3-deoxyphosphogluconate aldolase / (4S)-4-hydroxy-2-oxoglutarate aldolase: kdgA (AXY_02750).

## Reaction sequence 38 (genes listed for only part of it)
Step 1: L-Aspartate <=> Iminoaspartate. Reaction R00481 or R07410 or R07407. No gene is listed for this step.
Step 2: Iminoaspartate <=> Quinolinate. Quinolinate + 2 H2O + Orthophosphate <=> Iminoaspartate + Glycerone phosphate (R04292, EC 2.5.1.72). Catalysed by quinolinate synthase: nadA (AXY_22070).
Step 3: Quinolinate <=> Nicotinate D-ribonucleotide. Nicotinate D-ribonucleotide + Diphosphate + CO2 <=> Quinolinate + 5-Phospho-alpha-D-ribose 1-diphosphate (R03348, EC 2.4.2.19). Catalysed by nicotinate-nucleotide pyrophosphorylase (carboxylating): nadC (AXY_22080).
Step 4: Nicotinate D-ribonucleotide <=> Deamino-NAD+. ATP + Nicotinate D-ribonucleotide <=> Diphosphate + Deamino-NAD+ (R03005, EC 2.7.7.18). Catalysed by nicotinate-nucleotide adenylyltransferase: nadD (AXY_10840).
Step 5: Deamino-NAD+ <=> NAD+. ATP + Deamino-NAD+ + Ammonia <=> AMP + Diphosphate + NAD+ (R00189, EC 6.3.1.5). Catalysed by NAD+ synthase: nadE (AXY_10320).

## Reaction sequence 39 (genes listed for only part of it)
Step 1: UDP <=> dUDP. Reaction R02018 (nrdE, nrdF), as in step 7 of reaction sequence 36.
Step 2: dUDP <=> dUTP. Reaction R02331. No gene is listed for this step.
Step 3: dUTP <=> dUMP. dUTP + H2O <=> dUMP + Diphosphate (R02100, EC 3.6.1.23). Catalysed by dUTP diphosphatase: dut (AXY_09550).
Step 4: dUMP <=> dTMP. dUMP + 5,10-Methylenetetrahydrofolate <=> Dihydrofolate + dTMP (R02101, EC 2.1.1.45). Catalysed by thymidylate synthase: thyA (AXY_12820).
Step 5: dTMP <=> dTDP. ATP + dTMP <=> ADP + dTDP (R02094, EC 2.7.4.9). Catalysed by dTMP kinase: tmk (AXY_00300).
Step 6: dTDP <=> dTTP. Reaction R02093. No gene is listed for this step.

## Reaction sequence 40
Step 1: Chorismate <=> Prephenate (R01715, EC 5.4.99.5). Catalysed by chorismate mutase: aroH (AXY_12450); chorismate mutase: pheB (AXY_10280); 3-deoxy-7-phosphoheptulonate synthase / chorismate mutase: aroA.
Step 2: Prephenate <=> Phenylpyruvate. Prephenate <=> Phenylpyruvate + H2O + CO2 (R01373, EC 4.2.1.51). Catalysed by prephenate dehydratase: pheA (AXY_10290).
Step 3: Phenylpyruvate <=> L-Phenylalanine. L-Phenylalanine + 2-Oxoglutarate <=> Phenylpyruvate + L-Glutamate (R00694, EC 2.6.1.1, 2.6.1.9). Catalysed by aspartate aminotransferase: AXY_12650; histidinol-phosphate aminotransferase: hisC.

## Reaction sequence 41
Step 1: Chorismate <=> Prephenate. Reaction R01715 (aroH, pheB, aroA), as in step 1 of reaction sequence 40.
Step 2: Prephenate <=> 3-(4-Hydroxyphenyl)pyruvate. Prephenate + NAD+ <=> 3-(4-Hydroxyphenyl)pyruvate + CO2 + NADH + H+ (R01728, EC 1.3.1.12). Catalysed by prephenate dehydrogenase: tyrA (AXY_12470).
Step 3: 3-(4-Hydroxyphenyl)pyruvate <=> L-Tyrosine. L-Tyrosine + 2-Oxoglutarate <=> 3-(4-Hydroxyphenyl)pyruvate + L-Glutamate (R00734, EC 2.6.1.1, 2.6.1.9). Catalysed by aspartate aminotransferase: AXY_12650; histidinol-phosphate aminotransferase: hisC.

## Reaction sequence 42 (genes listed for only part of it)
Step 1: IMP <=> N6-(1,2-Dicarboxyethyl)-AMP. GTP + IMP + L-Aspartate <=> GDP + Orthophosphate + N6-(1,2-Dicarboxyethyl)-AMP (R01135, EC 6.3.4.4). Catalysed by adenylosuccinate synthase: purA (AXY_23840).
Step 2: N6-(1,2-Dicarboxyethyl)-AMP <=> AMP. N6-(1,2-Dicarboxyethyl)-AMP <=> Fumarate + AMP (R01083, EC 4.3.2.2). Catalysed by adenylosuccinate lyase: purB.
Step 3: AMP <=> ADP. ATP + AMP <=> 2 ADP (R00127, EC 2.7.4.3). Catalysed by adenylate kinase: adk (AXY_01440).
Step 4: ADP <=> ATP. Reaction R00331. No gene is listed for this step.

## Reaction sequence 43 (genes listed for only part of it)
Step 1: UMP <=> UDP. ATP + UMP <=> ADP + UDP (R00158, EC 2.7.4.22). Catalysed by uridylate kinase: pyrH (AXY_14690).
Step 2: UDP <=> UTP. Reaction R00156. No gene is listed for this step.
Step 3: UTP <=> CTP. ATP + UTP + Ammonia <=> ADP + Orthophosphate + CTP (R00571, EC 6.3.4.2). Catalysed by CTP synthase: pyrG (AXY_20670). Alternatively: ATP + UTP + L-Glutamine + H2O <=> ADP + Orthophosphate + CTP + L-Glutamate (R00573, EC 6.3.4.2). Catalysed by CTP synthase: pyrG.
Step 4: CTP <=> CDP. Reaction R00570. No gene is listed for this step.

## Reaction sequence 44 (genes listed for only part of it)
Step 1: Pyruvate <=> (R)-2-Methylmalate. Reaction R07399. No gene is listed for this step.
Step 2: (R)-2-Methylmalate <=> 2-Methylmaleate. (R)-2-Methylmalate <=> 2-Methylmaleate + H2O (R03896, EC 4.2.1.35). Catalysed by 3-isopropylmalate/(R)-2-methylmalate dehydratase large subunit: leuC; 3-isopropylmalate/(R)-2-methylmalate dehydratase small subunit: leuD.
Step 3: 2-Methylmaleate <=> D-erythro-3-Methylmalate. 2-Methylmaleate + H2O <=> D-erythro-3-Methylmalate (R03898, EC 4.2.1.35). Catalysed by 3-isopropylmalate/(R)-2-methylmalate dehydratase large subunit: leuC; 3-isopropylmalate/(R)-2-methylmalate dehydratase small subunit: leuD.
Step 4: D-erythro-3-Methylmalate <=> 2-Oxobutanoate. 2-Oxobutanoate + CO2 + NADH + H+ <=> D-erythro-3-Methylmalate + NAD+ (R00994, EC 1.1.1.85). Catalysed by 3-isopropylmalate dehydrogenase: leuB.

## Reaction sequence 45 (genes listed for only part of it)
Step 1: L-Methionine <=> S-Adenosyl-L-methionine. Orthophosphate + Diphosphate + S-Adenosyl-L-methionine <=> ATP + L-Methionine + H2O (R00177, EC 2.5.1.6). Catalysed by S-adenosylmethionine synthetase: metK (AXY_08620).
Step 2: S-Adenosyl-L-methionine <=> S-Adenosyl-L-homocysteine. Reaction R10404. No gene is listed for this step.
Step 3: S-Adenosyl-L-homocysteine <=> S-Ribosyl-L-homocysteine. S-Adenosyl-L-homocysteine + H2O <=> S-Ribosyl-L-homocysteine + Adenine (R00194, EC 3.2.2.9). Catalysed by adenosylhomocysteine nucleosidase: mtnN (AXY_10770).
Step 4: S-Ribosyl-L-homocysteine <=> L-Homocysteine. S-Ribosyl-L-homocysteine <=> (S)-4,5-Dihydroxypentane-2,3-dione + L-Homocysteine (R01291, EC 4.4.1.21). Catalysed by S-ribosylhomocysteine lyase: luxS (AXY_18620).
Step 5: L-Homocysteine <=> L-Cystathionine. Reaction R10305. No gene is listed for this step.
Step 6: L-Cystathionine <=> L-Cysteine. Reaction R01001. No gene is listed for this step.

## Reaction sequence 46 (genes listed for only part of it)
Step 1: Glycine + NAD+ <=> ADP-5-ethyl-4-methylthiazole-2-carboxylate. Reaction R12026. No gene is listed for this step.
Step 2: ADP-5-ethyl-4-methylthiazole-2-carboxylate <=> 2-(2-Carboxy-4-methylthiazol-5-yl)ethyl phosphate. Reaction R10711. No gene is listed for this step.
Step 3: New starting compound: Aminoimidazole ribotide <=> 4-Amino-2-methyl-5-(phosphooxymethyl)pyrimidine. Reaction R03472. No gene is listed for this step.
Step 4: 4-Amino-2-methyl-5-(phosphooxymethyl)pyrimidine <=> 4-Amino-5-hydroxymethyl-2-methylpyrimidine diphosphate. Reaction R04509 (thiD), as in step 3 of reaction sequence 19.
Step 5: 4-Amino-5-hydroxymethyl-2-methylpyrimidine diphosphate + 2-(2-Carboxy-4-methylthiazol-5-yl)ethyl phosphate <=> Thiamin monophosphate. 4-Amino-5-hydroxymethyl-2-methylpyrimidine diphosphate + 2-(2-Carboxy-4-methylthiazol-5-yl)ethyl phosphate <=> Thiamin monophosphate + Diphosphate + CO2 (R10712, EC 2.5.1.3). Catalysed by thiamine-phosphate pyrophosphorylase: thiE.
Step 6: Thiamin monophosphate <=> Thiamin diphosphate. ATP + Thiamin monophosphate <=> ADP + Thiamin diphosphate (R00617, EC 2.7.4.16). Catalysed by thiamine-monophosphate kinase: thiL (AXY_03590).

## Further reactions
- 3-Oxohexanoyl-CoA <=> Butanoyl-CoA + Acetyl-CoA. Acetyl-CoA + Butanoyl-CoA <=> CoA + 3-Oxohexanoyl-CoA (R01177, EC 2.3.1.9). Catalysed by acetyl-CoA C-acetyltransferase: AXY_13160.
- Propenoyl-CoA <=> Propanoyl-CoA. Propanoyl-CoA + NADP+ <=> Propenoyl-CoA + NADPH + H+ (R00919, EC 1.3.1.-). Catalysed by acrylyl-CoA reductase (NADPH): AXY_21530.
- trans,trans-Farnesyl diphosphate <=> Presqualene diphosphate. 2 trans,trans-Farnesyl diphosphate <=> Diphosphate + Presqualene diphosphate (R00702, EC 2.5.1.21). Catalysed by farnesyl-diphosphate farnesyltransferase: AXY_13700.
- Presqualene diphosphate <=> Squalene. Presqualene diphosphate + NADPH + H+ <=> Diphosphate + Squalene + NADP+ (R02872, EC 2.5.1.21). Catalysed by farnesyl-diphosphate farnesyltransferase: AXY_13700.
- Catechol <=> 2-Hydroxymuconate semialdehyde. Catechol + Oxygen <=> 2-Hydroxymuconate semialdehyde (R00816, EC 1.13.11.2). Catalysed by catechol 2,3-dioxygenase: AXY_05410.
- 2-Hydroxymuconate <=> gamma-Oxalocrotonate (R03966, EC 5.3.2.6). Catalysed by 4-oxalocrotonate tautomerase: AXY_19820.
- Acetaldehyde <=> Acetyl-CoA. Acetaldehyde + CoA + NAD+ <=> Acetyl-CoA + NADH + H+ (R00228, EC 1.2.1.10). Catalysed by acetaldehyde dehydrogenase / alcohol dehydrogenase: adhE (AXY_03010).
- 4-Methylcatechol <=> 2-Hydroxy-5-methyl-cis,cis-muconic semialdehyde. 4-Methylcatechol + Oxygen <=> 2-Hydroxy-5-methyl-cis,cis-muconic semialdehyde (R05295, EC 1.13.11.2). Catalysed by catechol 2,3-dioxygenase: AXY_05410.
- 2-Hydroxy-5-methyl-cis,cis-muconate <=> 2-Oxo-5-methyl-cis-muconate (R05389, EC 5.3.2.6). Catalysed by 4-oxalocrotonate tautomerase: AXY_19820.
- Phosphoenolpyruvate <=> Oxaloacetate. Orthophosphate + Oxaloacetate <=> H2O + Phosphoenolpyruvate + CO2 (R00345, EC 4.1.1.31). Catalysed by phosphoenolpyruvate carboxylase: ppc (AXY_19320).
- D-Erythrose 4-phosphate + Glycerone phosphate <=> Sedoheptulose 1,7-bisphosphate. Sedoheptulose 1,7-bisphosphate <=> Glycerone phosphate + D-Erythrose 4-phosphate (R01829, EC 4.1.2.13). Catalysed by fructose-bisphosphate aldolase, class II: fbaA.
- 5'-Methylthioadenosine <=> 5-Methylthio-D-ribose. 5'-Methylthioadenosine + H2O <=> Adenine + 5-Methylthio-D-ribose (R01401, EC 3.2.2.9). Catalysed by adenosylhomocysteine nucleosidase: mtnN.
- 5'-Methylthioadenosine <=> S-Methyl-5-thio-D-ribose 1-phosphate. 5'-Methylthioadenosine + Orthophosphate <=> Adenine + S-Methyl-5-thio-D-ribose 1-phosphate (R01402, EC 2.4.2.28). Catalysed by purine-nucleoside/S-methyl-5'-thioadenosine phosphorylase / adenosine deaminase: AXY_15740.
- L-Glutamate <=> L-Glutamyl-tRNA(Glu). tRNA(Glu) + L-Glutamate + ATP <=> L-Glutamyl-tRNA(Glu) + Diphosphate + AMP (R05578, EC 6.1.1.24). Catalysed by nondiscriminating glutamyl-tRNA synthetase: gltX (AXY_01000).
- Glycine <=> Ammonia. Glycine + Tetrahydrofolate + NAD+ <=> 5,10-Methylenetetrahydrofolate + Ammonia + CO2 + NADH + H+ (R01221, EC 1.4.1.27). Catalysed by dihydrolipoyl dehydrogenase: bkdD, pdhD; glycine cleavage system H protein: AXY_08050.
- Uridine <=> alpha-D-Ribose 1-phosphate. Uridine + Orthophosphate <=> Uracil + alpha-D-Ribose 1-phosphate (R01876, EC 2.4.2.2). Catalysed by pyrimidine-nucleoside phosphorylase: pdp (AXY_02560).
- Guanosine <=> alpha-D-Ribose 1-phosphate. Guanosine + Orthophosphate <=> Guanine + alpha-D-Ribose 1-phosphate (R02147, EC 2.4.2.1). Catalysed by purine-nucleoside phosphorylase: punA (AXY_02580); purine-nucleoside phosphorylase: deoD (AXY_08500); purine-nucleoside/S-methyl-5'-thioadenosine phosphorylase / adenosine deaminase: AXY_15740.
- Adenylyl-[sulfur-carrier protein] <=> Thiocarboxy-[sulfur-carrier protein]. [Enzyme]-S-sulfanylcysteine + Adenylyl-[sulfur-carrier protein] + Reduced acceptor <=> AMP + Thiocarboxy-[sulfur-carrier protein] + [Enzyme]-cysteine + Acceptor (R07461, EC 2.8.1.4). Catalysed by tRNA uracil 4-sulfurtransferase: thiI (AXY_09150).
- D-Xylulose <=> D-Xylulose 5-phosphate. ATP + D-Xylulose <=> ADP + D-Xylulose 5-phosphate (R01639, EC 2.7.1.17). Catalysed by xylulokinase: xylB (AXY_02790).
- N-Succinyl-2-L-amino-6-oxoheptanedioate <=> N-Succinyl-LL-2,6-diaminoheptanedioate. N-Succinyl-LL-2,6-diaminoheptanedioate + 2-Oxoglutarate <=> N-Succinyl-2-L-amino-6-oxoheptanedioate + L-Glutamate (R04475, EC 2.6.1.17). Catalysed by acetylornithine/N-succinyldiaminopimelate aminotransferase: argD.
- Cob(II)yrinate a,c diamide <=> Adenosyl cobyrinate a,c diamide. 2 ATP + 2 Cob(II)yrinate a,c diamide + [Reduced NADPH---hemoprotein reductase] <=> 2 Triphosphate + 2 Adenosyl cobyrinate a,c diamide + [Oxidized NADPH---hemoprotein reductase] (R12184, EC 2.5.1.17). Catalysed by cob(I)alamin adenosyltransferase: AXY_06340.
- (Z)-But-2-ene-1,2,3-tricarboxylate <=> (2S,3R)-3-Hydroxybutane-1,2,3-tricarboxylate. (2S,3R)-3-Hydroxybutane-1,2,3-tricarboxylate <=> (Z)-But-2-ene-1,2,3-tricarboxylate + H2O (R04425, EC 4.2.1.99). Catalysed by aconitate hydratase A / 2-methylisocitrate dehydratase: citB.
- L-Leucine <=> 4-Methyl-2-oxopentanoate. L-Leucine + 2-Oxoglutarate <=> 4-Methyl-2-oxopentanoate + L-Glutamate (R01090, EC 2.6.1.42). Catalysed by branched-chain amino acid aminotransferase: ilvE.
- 4-Methyl-2-oxopentanoate + Thiamin diphosphate <=> 3-Methyl-1-hydroxybutyl-ThPP + CO2 (R07601, EC 1.2.4.4). Catalysed by 2-oxoisovalerate dehydrogenase E1 component subunit alpha: bkdA (AXY_11870); 2-oxoisovalerate dehydrogenase E1 component subunit beta: bkdB (AXY_11880).
- 3-Methyl-1-hydroxybutyl-ThPP + Enzyme N6-(lipoyl)lysine <=> [Dihydrolipoyllysine-residue (2-methylpropanoyl)transferase] S-(3-methylbutanoyl)dihydrolipoyllysine + Thiamin diphosphate (R07602, EC 1.2.4.4). Catalysed by 2-oxoisovalerate dehydrogenase E1 component subunit alpha: bkdA; 2-oxoisovalerate dehydrogenase E1 component subunit beta: bkdB.
- [Dihydrolipoyllysine-residue (2-methylpropanoyl)transferase] S-(3-methylbutanoyl)dihydrolipoyllysine <=> 3-Methylbutanoyl-CoA + Enzyme N6-(dihydrolipoyl)lysine. 3-Methylbutanoyl-CoA + Enzyme N6-(dihydrolipoyl)lysine <=> CoA + [Dihydrolipoyllysine-residue (2-methylpropanoyl)transferase] S-(3-methylbutanoyl)dihydrolipoyllysine (R04097, EC 2.3.1.168). Catalysed by 2-oxoisovalerate dehydrogenase E2 component (dihydrolipoyl transacylase): bkdC (AXY_11890).
- D-Fructose 6-phosphate <=> D-Mannose 6-phosphate. D-Mannose 6-phosphate <=> D-Fructose 6-phosphate (R00772, EC 5.3.1.8). Catalysed by mannose-6-phosphate isomerase: pmi (AXY_21860), pmi (AXY_22540).
- Oxaloacetate <=> L-Aspartate. L-Aspartate + 2-Oxoglutarate <=> Oxaloacetate + L-Glutamate (R00355, EC 2.6.1.1). Catalysed by aspartate aminotransferase: AXY_12650.
- Anthraniloyl-CoA <=> 2-Methylquinolin-4-ol. Anthraniloyl-CoA + 2 Malonyl-CoA <=> 2-Methylquinolin-4-ol + 3 CO2 + 3 CoA (R12049, EC 2.3.1.-). Catalysed by acyl carrier protein: acpP (AXY_15310).
- Indoleglycerol phosphate <=> Indole. Indoleglycerol phosphate <=> Indole + D-Glyceraldehyde 3-phosphate (R02340, EC 4.2.1.20). Catalysed by tryptophan synthase alpha chain: trpA; tryptophan synthase beta chain: trpB.
- 5,10-Methylenetetrahydrofolate <=> 5-Methyltetrahydrofolate. 5-Methyltetrahydrofolate + NAD+ <=> 5,10-Methylenetetrahydrofolate + NADH + H+ (R07168, EC 1.5.1.54). Catalysed by methylenetetrahydrofolate reductase (NADH): metF (AXY_08320).
- 2-Oxo-3-hydroxy-4-phosphobutanoate <=> O-Phospho-4-hydroxy-L-threonine. O-Phospho-4-hydroxy-L-threonine + 2-Oxoglutarate <=> 2-Oxo-3-hydroxy-4-phosphobutanoate + L-Glutamate (R05085, EC 2.6.1.52). Catalysed by phosphoserine aminotransferase: serC.
- Adenosine <=> Inosine. Adenosine + H2O <=> Inosine + Ammonia (R01560, EC 3.5.4.4). Catalysed by purine-nucleoside/S-methyl-5'-thioadenosine phosphorylase / adenosine deaminase: AXY_15740.
- Inosine <=> Hypoxanthine. Inosine + Orthophosphate <=> Hypoxanthine + alpha-D-Ribose 1-phosphate (R01863, EC 2.4.2.1). Catalysed by purine-nucleoside phosphorylase: punA; purine-nucleoside phosphorylase: deoD; purine-nucleoside/S-methyl-5'-thioadenosine phosphorylase / adenosine deaminase: AXY_15740.
- Thiamin monophosphate <=> Thiamine. Thiamin monophosphate + H2O <=> Thiamine + Orthophosphate (R02135, EC 3.1.3.100). Catalysed by ribosome biogenesis GTPase / thiamine phosphate phosphatase: rsgA (AXY_15420).
- Thiamine <=> Thiamin diphosphate. ATP + Thiamine <=> AMP + Thiamin diphosphate (R00619, EC 2.7.6.2). Catalysed by thiamine pyrophosphokinase: thiN (AXY_15400).
- UDP-N-acetyl-alpha-D-glucosamine <=> UDP-2-acetamido-4-dehydro-2,6-dideoxyglucose. UDP-N-acetyl-alpha-D-glucosamine <=> UDP-2-acetamido-4-dehydro-2,6-dideoxyglucose + H2O (R10266, EC 4.2.1.135). Catalysed by UDP-N-acetylglucosamine 4,6-dehydratase: AXY_20090.
- 2-trans,6-trans-Farnesal <=> Farnesoic acid. 2-trans,6-trans-Farnesal + NAD+ + H2O <=> Farnesoic acid + NADH + H+ (R08146, EC 1.2.1.3). Catalysed by aldehyde dehydrogenase (NAD+): aldH (AXY_02850).
- L-Threonine <=> 2-Oxobutanoate. L-Threonine <=> 2-Oxobutanoate + Ammonia (R00996, EC 4.3.1.19). Catalysed by threonine dehydratase: ilvA (AXY_13340).
- Ammonia <=> L-Glutamine. ATP + L-Glutamate + Ammonia <=> ADP + Orthophosphate + L-Glutamine (R00253, EC 6.3.1.2). Catalysed by glutamine synthetase: AXY_04420.
- Carbamoyl phosphate <=> L-Citrulline. Carbamoyl phosphate + L-Ornithine <=> Orthophosphate + L-Citrulline (R01398, EC 2.1.3.3). Catalysed by ornithine carbamoyltransferase: argF (AXY_03140).
- O-Phospho-L-homoserine <=> L-Threonine. O-Phospho-L-homoserine + H2O <=> L-Threonine + Orthophosphate (R01466, EC 4.2.3.1). Catalysed by threonine synthase: thrC (AXY_08410).
- L-Ribulose 5-phosphate <=> D-Xylulose 5-phosphate (R05850, EC 5.1.3.4). Catalysed by L-ribulose-5-phosphate 4-epimerase: araD (AXY_21520).
- D-Galacturonate <=> D-Tagaturonate (R01983, EC 5.3.1.12). Catalysed by glucuronate isomerase: uxaC.
- L-Serine <=> Pyruvate. L-Serine <=> Pyruvate + Ammonia (R00220, EC 4.3.1.17, 4.3.1.19). Catalysed by L-serine dehydratase: AXY_02940; threonine dehydratase: ilvA.
- 3-Aminopropanal <=> beta-Alanine. 3-Aminopropanal + NAD+ + H2O <=> beta-Alanine + NADH + H+ (R00904, EC 1.2.1.3). Catalysed by aldehyde dehydrogenase (NAD+): aldH.
- L-Glutamate + L-Cysteine <=> gamma-L-Glutamyl-L-cysteine. ATP + L-Glutamate + L-Cysteine <=> ADP + Orthophosphate + gamma-L-Glutamyl-L-cysteine (R00894, EC 6.3.2.2). Catalysed by glutamate---cysteine ligase: gshA (AXY_05720).
- UDP-N-acetyl-2-amino-2-deoxy-D-glucuronate <=> UDP-2-acetamido-2-deoxy-alpha-D-ribo-hex-3-uluronate. UDP-N-acetyl-2-amino-2-deoxy-D-glucuronate + NAD+ <=> UDP-2-acetamido-2-deoxy-alpha-D-ribo-hex-3-uluronate + NADH + H+ (R10140, EC 1.1.1.335). Catalysed by UDP-N-acetyl-2-amino-2-deoxyglucuronate dehydrogenase: AXY_03830.
- Decaprenol phosphate + UDP-N-acetyl-D-glucosamine <=> GlcNAc-pyrophosphoryldecaprenol. UDP-N-acetyl-D-glucosamine + Decaprenol phosphate <=> UMP + GlcNAc-pyrophosphoryldecaprenol (R12075, EC 2.7.8.35). Catalysed by UDP-GlcNAc:undecaprenyl-phosphate/decaprenyl-phosphate GlcNAc-1-phosphate transferase: tagO (AXY_20300).
- S-Adenosyl-L-methionine <=> S-Adenosyl-L-homocysteine. S-Adenosyl-L-methionine + DNA cytosine <=> S-Adenosyl-L-homocysteine + 5-Methylcytosine in DNA (R04858, EC 2.1.1.37). Catalysed by DNA (cytosine-5)-methyltransferase 1: AXY_14060.
- 1D-myo-Inositol 3-phosphate <=> myo-Inositol. 1D-myo-Inositol 3-phosphate + H2O <=> myo-Inositol + Orthophosphate (R01187, EC 3.1.3.25). Catalysed by myo-inositol-1(or 4)-monophosphatase: suhB (AXY_16140).
- N4-Acetylaminobutanal <=> 4-Acetamidobutanoate. N4-Acetylaminobutanal + NAD+ + H2O <=> 4-Acetamidobutanoate + NADH + H+ (R05050, EC 1.2.1.3). Catalysed by aldehyde dehydrogenase (NAD+): aldH.
- Dihydrolipoylprotein <=> Lipoylprotein. Dihydrolipoylprotein + NAD+ <=> Lipoylprotein + NADH + H+ (R03815, EC 1.8.1.4). Catalysed by dihydrolipoyl dehydrogenase: bkdD, pdhD.
- 1-Acyl-sn-glycerol 3-phosphate <=> Phosphatidate. Phosphatidate + CoA <=> 1-Acyl-sn-glycerol 3-phosphate + Acyl-CoA (R02241, EC 2.3.1.51). Catalysed by 1-acyl-sn-glycerol-3-phosphate acyltransferase: AXY_05990, plsC (AXY_12300).
- 2,5-Dioxopentanoate <=> 2-Oxoglutarate. 2,5-Dioxopentanoate + NADP+ + H2O <=> 2-Oxoglutarate + NADPH + H+ (R00264, EC 1.2.1.3). Catalysed by aldehyde dehydrogenase (NAD+): aldH.
- (S)-1-Pyrroline-5-carboxylate <=> L-Proline. L-Proline + NAD+ <=> (S)-1-Pyrroline-5-carboxylate + NADH + H+ (R01248, EC 1.5.1.2). Catalysed by pyrroline-5-carboxylate reductase: proC.
- Phosphatidate <=> CDP-diacylglycerol. CTP + Phosphatidate <=> Diphosphate + CDP-diacylglycerol (R01799, EC 2.7.7.41). Catalysed by phosphatidate cytidylyltransferase: cdsA (AXY_14660).
- Dihydrolipoylprotein <=> Enzyme N6-(dihydrolipoyl)lysine. Dihydrolipoylprotein + Lipoyl-carrier protein E2 <=> Glycine cleavage system H + Enzyme N6-(dihydrolipoyl)lysine (R12432, EC 2.3.1.204). Catalysed by lipoyl-[GcvH]:protein N-lipoyltransferase: AXY_20760.
- L-Arogenate <=> L-Phenylalanine. L-Arogenate <=> L-Phenylalanine + H2O + CO2 (R00691, EC 4.2.1.51). Catalysed by prephenate dehydratase: pheA.
- Starch <=> D-Glucose 1-phosphate. Starch + Orthophosphate <=> Amylose + D-Glucose 1-phosphate (R02111, EC 2.4.1.1). Catalysed by pullulanase: AXY_17360, AXY_17370.
- D-Glucose 1-phosphate <=> D-Glucose 6-phosphate (R08639, EC 5.4.2.2). Catalysed by phosphoglucomutase: pgm.
- UDP-N-acetyl-alpha-D-glucosamine <=> UDP-N-acetyl-D-mannosamine (R00420, EC 5.1.3.14). Catalysed by UDP-N-acetylglucosamine 2-epimerase (non-hydrolysing): mnaA (AXY_20190), mnaA (AXY_23320).
- UDP-alpha-D-galactose <=> UDP-alpha-D-galactofuranose (R00505, EC 5.4.99.9). Catalysed by UDP-galactopyranose mutase: glf (AXY_22910).
- D-Ribose 5-phosphate <=> 5-Phospho-alpha-D-ribose 1-diphosphate. ATP + D-Ribose 5-phosphate <=> AMP + 5-Phospho-alpha-D-ribose 1-diphosphate (R01049, EC 2.7.6.1). Catalysed by ribose-phosphate pyrophosphokinase: prs (AXY_00540), prs (AXY_19360).
- D-Ribose 5-phosphate + D-Glyceraldehyde 3-phosphate + L-Glutamine <=> Pyridoxal phosphate. D-Ribose 5-phosphate + D-Glyceraldehyde 3-phosphate + L-Glutamine <=> Pyridoxal phosphate + L-Glutamate + 3 H2O + Orthophosphate (R10089, EC 4.3.3.6). Catalysed by pyridoxal 5'-phosphate synthase pdxS subunit: pdxS (AXY_00110).
- 2-Oxoadipate <=> Glutaryl-CoA. 2-Oxoadipate + CoA + NAD+ <=> Glutaryl-CoA + CO2 + NADH + H+ (R01933, EC 1.2.1.-). Catalysed by dihydrolipoyl dehydrogenase: bkdD, pdhD.
- Malonyl-[acyl-carrier protein] + Hexadecanoyl-[acp] <=> 3-Oxostearoyl-[acp]. Hexadecanoyl-[acp] + Malonyl-[acyl-carrier protein] <=> 3-Oxostearoyl-[acp] + Acyl-carrier protein + CO2 (R07762, EC 2.3.1.179). Catalysed by 3-oxoacyl-[acyl-carrier-protein] synthase II: fabF.
- 3-Oxostearoyl-[acp] <=> (3R)-3-Hydroxyoctadecanoyl-[acyl-carrier protein]. 3-Oxostearoyl-[acp] + NADPH + H+ <=> (3R)-3-Hydroxyoctadecanoyl-[acyl-carrier protein] + NADP+ (R07763, EC 1.1.1.100). Catalysed by 3-oxoacyl-[acyl-carrier protein] reductase: fabG, AXY_22210.
- (3R)-3-Hydroxyoctadecanoyl-[acyl-carrier protein] <=> (2E)-Octadecenoyl-[acp]. (3R)-3-Hydroxyoctadecanoyl-[acyl-carrier protein] <=> (2E)-Octadecenoyl-[acp] + H2O (R07764, EC 2.3.1.-, 4.2.1.-). Catalysed by 3-hydroxyacyl-[acyl-carrier-protein] dehydratase: fabZ.
- (2E)-Octadecenoyl-[acp] <=> Octadecanoyl-[acyl-carrier protein]. (2E)-Octadecenoyl-[acp] + NADH + H+ <=> Octadecanoyl-[acyl-carrier protein] + NAD+ (R07765, EC 1.3.1.9). Catalysed by enoyl-[acyl-carrier protein] reductase I: fabI.
- Octanoic acid <=> [Lipoyl-carrier protein E2]-N6-octanoyl-L-lysine. ATP + Octanoic acid + Lipoyl-carrier protein E2 <=> [Lipoyl-carrier protein E2]-N6-octanoyl-L-lysine + AMP + Diphosphate (R12429, EC 6.3.1.20). Catalysed by lipoate---protein ligase: lplA (AXY_07810).
- Retinol <=> Retinal. Retinol + NAD+ <=> Retinal + NADH + H+ (R02124, EC 1.1.1.1). Catalysed by alcohol dehydrogenase, propanol-preferring: AXY_05920, adh (AXY_14160).
- CoA <=> Acyl-carrier protein. CoA + Apo-[acyl-carrier protein] <=> Adenosine 3',5'-bisphosphate + Acyl-carrier protein (R01625, EC 2.7.8.7). Catalysed by holo-[acyl-carrier protein] synthase: acpS (AXY_03420).
- Propanoyl-CoA <=> Propanoyl phosphate. Propanoyl-CoA + Orthophosphate <=> Propanoyl phosphate + CoA (R00921, EC 2.3.1.8). Catalysed by phosphate acetyltransferase: pta.
- Propanoyl-CoA <=> Enzyme N6-(S-propyldihydrolipoyl)lysine. Propanoyl-CoA + Enzyme N6-(dihydrolipoyl)lysine <=> CoA + Enzyme N6-(S-propyldihydrolipoyl)lysine (R10998, EC 2.3.1.168). Catalysed by 2-oxoisovalerate dehydrogenase E2 component (dihydrolipoyl transacylase): bkdC.
- L-Glutamate <=> L-Glutamine. L-Glutamine + H2O <=> L-Glutamate + Ammonia (R00256, EC 3.5.1.2). Catalysed by phosphoribosylformylglycinamidine synthase subunit PurQ / glutaminase: purQ.
- L-Glutamate <=> D-Glutamate (R00260, EC 5.1.1.3). Catalysed by glutamate racemase: murI (AXY_09810).
- 2-Oxoglutarate <=> L-Glutamate. L-Glutamate + NAD+ + H2O <=> 2-Oxoglutarate + Ammonia + NADH + H+ (R00243, EC 1.4.1.2). Catalysed by glutamate dehydrogenase: AXY_13750.
- (4R)-4-Hydroxy-2-oxoglutarate <=> L-erythro-4-Hydroxyglutamate. L-erythro-4-Hydroxyglutamate + 2-Oxoglutarate <=> (4R)-4-Hydroxy-2-oxoglutarate + L-Glutamate (R05052, EC 2.6.1.1). Catalysed by aspartate aminotransferase: AXY_12650.
- Pyridoxine <=> Pyridoxine phosphate. ATP + Pyridoxine <=> ADP + Pyridoxine phosphate (R01909, EC 2.7.1.35). Catalysed by pyridoxine kinase: pdxK (AXY_02810).
- Ammonia <=> Carbamoyl phosphate. ATP + Ammonia + HCO3- <=> ADP + Carbamoyl phosphate + H2O (R00150, EC 2.7.2.2). Catalysed by carbamate kinase: arcC (AXY_03570).
- Acetaldehyde <=> Acetate. Acetaldehyde + NAD+ + H2O <=> Acetate + NADH + H+ (R00710, EC 1.2.1.3). Catalysed by aldehyde dehydrogenase (NAD+): aldH.

This pathway is Metabolic pathways - Amphibacillus xylanus.
KEGG pathway axl01100
